beta-Alanine metabolism - Mycobacterium sp. JLS
KEGG pathway mjl00410
Organism: Mycobacterium sp. JLS (Prokaryotes > Bacteria > Actinomycetota > Mycobacterium)
The steps and any description are KEGG's general ones. This genome's genes are matched to them by orthology.
Class: Metabolism > Metabolism of other amino acids

[Reactions]
  Propanoyl-CoA <=> Propenoyl-CoA. Propanoyl-CoA + Oxygen <=> Propenoyl-CoA + Hydrogen peroxide (R12356, EC 1.3.3.6). Catalysed by acyl-CoA oxidase: Mjls_3446.
  Propenoyl-CoA <=> 3-Hydroxypropionyl-CoA. 3-Hydroxypropionyl-CoA <=> Propenoyl-CoA + H2O (R03045, EC 4.2.1.17). Catalysed by enoyl-CoA hydratase: Mjls_4387, Mjls_3628, Mjls_2482, Mjls_1839; 3-hydroxyacyl-CoA dehydrogenase / enoyl-CoA hydratase / 3-hydroxybutyryl-CoA epimerase: Mjls_4875.
  3-Oxopropanoate => Acetyl-CoA. 3-Oxopropanoate + CoA + NAD+ <=> Acetyl-CoA + CO2 + NADH + H+ (R00705, EC 1.2.1.18, 1.2.1.27). Catalysed by malonate-semialdehyde dehydrogenase (acetylating) / methylmalonate-semialdehyde dehydrogenase: Mjls_0337, Mjls_1091.
  3-Oxopropanoate => Acetyl-CoA. 3-Oxopropanoate + CoA + NADP+ <=> Acetyl-CoA + CO2 + NADPH + H+ (R00706, EC 1.2.1.18). Catalysed by malonate-semialdehyde dehydrogenase (acetylating) / methylmalonate-semialdehyde dehydrogenase: Mjls_0337, Mjls_1091.
  beta-Alanine <=> 3-Oxopropanoate. beta-Alanine + 2-Oxoglutarate <=> 3-Oxopropanoate + L-Glutamate (R00908, EC 2.6.1.19, 2.6.1.55). Catalysed by 4-aminobutyrate aminotransferase / (S)-3-amino-2-methylpropionate transaminase / 5-aminovalerate transaminase: Mjls_2313; taurine---2-oxoglutarate transaminase: Mjls_0336.
  beta-Alanine => Pantothenate. ATP + (R)-Pantoate + beta-Alanine <=> AMP + Diphosphate + Pantothenate (R02473, EC 6.3.2.1). Catalysed by pantoate--beta-alanine ligase: Mjls_5148.
  L-Aspartate => beta-Alanine. L-Aspartate <=> beta-Alanine + CO2 (R00489, EC 4.1.1.11, 4.1.1.15). Catalysed by aspartate 1-decarboxylase: Mjls_5147; glutamate decarboxylase: Mjls_1172.
  3-Aminopropanal => beta-Alanine. 3-Aminopropanal + NAD+ + H2O <=> beta-Alanine + NADH + H+ (R00904, EC 1.2.1.3). Catalysed by aldehyde dehydrogenase (NAD+): Mjls_0080, Mjls_4776, Mjls_4961, Mjls_0207, Mjls_2580, Mjls_1989, Mjls_1763, Mjls_0298, Mjls_3689, Mjls_4040, Mjls_4144.
  4-Aminobutyraldehyde => 4-Aminobutanoate. 4-Aminobutyraldehyde + NAD+ + H2O <=> 4-Aminobutanoate + NADH + H+ (R02549, EC 1.2.1.3). Catalysed by aldehyde dehydrogenase (NAD+): Mjls_0080, Mjls_4776, Mjls_4961, Mjls_0207, Mjls_2580, Mjls_1989, Mjls_1763, Mjls_0298, Mjls_3689, Mjls_4040, Mjls_4144.
  1,3-Diaminopropane => 3-Aminopropanal. 1,3-Diaminopropane + Oxygen + H2O <=> 3-Aminopropanal + Ammonia + Hydrogen peroxide (R03139, EC 1.4.3.21). Catalysed by primary-amine oxidase: Mjls_1981.
